Aminosugar metabolism in Salmonella enterica subsp enterica serovar Montevideo str 609460
Subsystem of AGORA2 Salmonella enterica subsp enterica serovar Montevideo str 609460, a genome-scale metabolic model of Salmonella enterica subsp enterica serovar Montevideo str 609460, version 2.01. It holds 20 reactions and 29 genes.

1. N-Acetylneuraminate lyase, EC 4.1.3.3
   N-acetylneuraminate -> N-acetyl-D-mannosamine + Pyruvate  (cytosol)
   Genes: (SEEM460_RS27965 or WP_001029667.1) or (WP_001029667.1 or SEEM460_RS27965)
   Rhea 23299; KEGG R01811; MetaNetX MNXR95296

2. N-Acetyl-D-Mannosamine Kinase, EC 2.7.1.60
   N-acetyl-D-mannosamine + ATP -> N-acetyl-D-mannosamine 6-phosphate(2-) + ADP + H+  (cytosol)
   Genes: WP_000208972.1 or SEEM460_RS27950
   Rhea 25256; KEGG R02705; MetaNetX MNXR95805

3. N-acetylmannosamine 6-phosphate epimerase, EC 5.1.3.9
   N-acetyl-D-mannosamine 6-phosphate(2-) <-> N-acetyl-D-glucosamine 6-phosphate(2-)  (cytosol)
   Genes: SEEM460_RS27955 or SEEM460_RS33310 or WP_000054449.1 or WP_000054244.1
   MetaNetX MNXR81674

4. Phosphoacetylglucosamine Mutase, EC 5.4.2.3
   N-acetyl-D-glucosamine 6-phosphate(2-) <-> N-Acetyl-D-glucosamine 1-phosphate  (cytosol)
   Genes: SEEM460_RS42760 or WP_000816454.1
   MetaNetX MNXR95250

5. UDP-N-Acetylglucosamine Diphosphorylase, EC 2.7.7.23
   N-Acetyl-D-glucosamine 1-phosphate + H+ + UTP -> Diphosphate + UDP-N-acetyl-alpha-D-glucosamine(2-)  (cytosol)
   Genes: 859198.4.2500_5_4.peg
   MetaNetX MNXR105033

6. UDP-N-acetylglucosamine 2-epimerase, EC 5.1.3.14
   UDP-N-acetyl-alpha-D-glucosamine(2-) <-> UDP-N-acetyl-D-mannosamine  (cytosol)
   Genes: SEEM460_RS30455
   MetaNetX MNXR55976

7. UDP-N-acetyl-D-mannosamine oxidoreductase, EC 1.1.1.336
   H2O + 2 NAD+ + UDP-N-acetyl-D-mannosamine -> 3 H+ + 2 NADH + UDP-N-acetyl-D-mannosaminouronate  (cytosol)
   Genes: SEEM460_RS30460 or WP_000011234.1
   MetaNetX MNXR55975

8. UDP-N-acetyl-D-glucosamine 2-epimerase (Hydrolysis), EC 3.2.1.183, 5.1.3.14, 5.1.3.7
   H2O + UDP-N-acetyl-alpha-D-glucosamine(2-) <-> N-acetyl-D-mannosamine + H+ + UDP  (cytosol)
   Genes: SEEM460_RS30455
   KEGG R00414; MetaNetX MNXR105025

9. N-Acetyl-D-mannosamine 6-phosphate hydrolase
   N-acetyl-D-mannosamine + phosphate <-> N-acetyl-D-mannosamine 6-phosphate(2-) + H2O  (cytosol)
   Genes: WP_000830105.1

10. UDP-N-Acetylglucosamine 4-Epimerase, EC 5.1.3.7
   UDP-N-acetyl-alpha-D-glucosamine(2-) <-> UDP-N-acetyl-D-galactosamine(2-)  (cytosol)
   Genes: SEEM460_RS38725 or (SEEM460_RS38725 or WP_001265465.1)
   MetaNetX MNXR55978

11. UDP-N-acetylglucosamine acyltransferase, EC 2.3.1.129
   (R)-3-Hydroxytetradecanoyl-[acyl-carrier protein] + UDP-N-acetyl-alpha-D-glucosamine(2-) <-> acyl carrier protein + UDP-3-O-(3-hydroxytetradecanoyl)-N-acetylglucosamine  (cytosol)
   Genes: SEEM460_RS43990 or WP_000565950.1
   MetaNetX MNXR38095

12. UDP-N-acetylglucosamine 1-carboxyvinyltransferase (EC 2.5.1.7)
   Phosphoenolpyruvate + UDP-N-acetyl-alpha-D-glucosamine(2-) <-> phosphate + UDP-N-acetyl-3-O-(1-carboxyvinyl)-D-glucosamine  (cytosol)
   Genes: WP_000357288.1 or SEEM460_RS27800
   MetaNetX MNXR55980

13. N-Acetylglucosamine-6-Phosphate Deacetylase, EC 3.5.1.25
   N-acetyl-D-glucosamine 6-phosphate(2-) + H2O -> Acetate + D-Glucosamine 6-phosphate  (cytosol)
   Genes: WP_000271186.1 or SEEM460_RS37585
   Rhea 22939; KEGG R02059; MetaNetX MNXR95528

14. Glucosamine-6-Phosphate Deaminase, EC 3.5.99.6
   D-Glucosamine 6-phosphate + H2O -> D-Fructose 6-phosphate + Ammonium  (cytosol)
   Genes: SEEM460_RS37590 or WP_001237059.1
   Rhea 12175; KEGG R00765; MetaNetX MNXR99905

15. Glutamine-Fructose-6-Phosphate Transaminase, EC 2.6.1.16
   D-Fructose 6-phosphate + L-glutamine -> D-Glucosamine 6-phosphate + L-glutamate  (cytosol)
   Genes: 859198.4.3469.peg
   MetaNetX MNXR100107

16. Hexosaminidase, EC 3.2.1.52
   N,N-diacetylchitobiose + H2O <-> 2 N-acetyl-D-glucosamine  (cytosol)
   Genes: WP_000529340.1
   MetaNetX MNXR5635

17. N-Acetylglucosamine Kinase, EC 2.7.1.59
   N-acetyl-D-glucosamine + ATP -> N-acetyl-D-glucosamine 6-phosphate(2-) + ADP + H+  (cytosol)
   Rhea 17420; KEGG R01201; MetaNetX MNXR95249

18. CDPglucose 4,6-hydro-lyase, EC 4.2.1.45
   CDPglucose -> CDP-4-dehydro-6-deoxy-D-glucose + H2O  (cytosol)
   Genes: SEEM460_RS38660 or WP_001115217.1
   MetaNetX MNXR15051

19. UDPglucosamine 4-epimerase
   UDP-glucosamine <-> UDP-galactosamine  (cytosol)
   Genes: SEEM460_RS38725 or WP_001265465.1

20. Hexokinase (D-Glucosamine:ATP), EC 2.7.1.1, 2.7.1.8
   ATP + D-Glucosamine -> ADP + D-Glucosamine 6-phosphate + H+  (cytosol)
   Rhea 10951; KEGG R01961; MetaNetX MNXR100613